Oligella urethralis UMB0345 21837 8 92 1 (ModelSEED/AGORA2_models): Pentose phosphate pathway
Organism: Oligella urethralis
8 reactions and 9 genes.
The model file names no subsystems; reactions are grouped by the subsystem or pathway that their identifiers have in BiGG, VMH, KEGG or MetaCyc, so a group may be only a fragment of its pathway.

1. gluconate 2-dehydrogenase (acceptor) (AC2DHOR), EC 1.1.99.3
   FAD + D-gluconate -> 2-Dehydro-D-gluconate + FADH2  (cytoplasm)
   Genes: CJ230_RS07890 or CJ230_RS07885 or CJ230_RS07895

2. Sedoheptulose 1,7-bisphosphate D-glyceraldehyde-3-phosphate-lyase (FBA3), EC 4.1.2.13
   Sedoheptulose 1,7-bisphosphate <-> Dihydroxyacetone phosphate + D-Erythrose 4-phosphate  (cytoplasm)
   Genes: CJ230_RS01830

3. Transaldolase (TALA), EC 2.2.1.2
   Glyceraldehyde 3-phosphate + Sedoheptulose 7-phosphate <-> D-Erythrose 4-phosphate + D-Fructose 6-phosphate  (cytoplasm)
   Genes: CJ230_RS07930

4. Transketolase (TKT2), EC 2.2.1.1
   D-Erythrose 4-phosphate + D-xylulose 5-phosphate(2-) <-> D-Fructose 6-phosphate + Glyceraldehyde 3-phosphate  (cytoplasm)
   Genes: CJ230_RS04105

5. Transketolase (TKT1), EC 2.2.1.1
   alpha-D-Ribose 5-phosphate + D-xylulose 5-phosphate(2-) <-> Glyceraldehyde 3-phosphate + Sedoheptulose 7-phosphate  (cytoplasm)
   Genes: CJ230_RS04105

6. alpha-D-Glucose 6-phosphate ketol-isomerase (G6PI), EC 5.3.1.9
   D-Glucose 6-phosphate <-> beta-D-glucose 6-phosphate  (cytoplasm)
   Genes: CJ230_RS00790

7. Ribose-5-Phosphate Isomerase (RPI), EC 5.3.1.6
   alpha-D-Ribose 5-phosphate <-> D-ribulose 5-phosphate(2-)  (cytoplasm)
   Genes: CJ230_RS06860

8. Ribulose 5-Phosphate 3-Epimerase (RPE), EC 5.1.3.1
   D-ribulose 5-phosphate(2-) <-> D-xylulose 5-phosphate(2-)  (cytoplasm)
   Genes: CJ230_RS00895